One subsystem of KBase model GCF_000014045.1, a genome-scale metabolic model of Roseobacter denitrificans OCh 114: 23 reactions and 25 genes.
The model file names no subsystems; reactions are grouped by the subsystem or pathway that their identifiers have in BiGG, VMH, KEGG or MetaCyc, so a group may be only a fragment of its pathway.

1. N2-Acetyl-L-ornithine:2-oxoglutarate aminotransferase, EC 2.6.1.11
   2-Oxoglutarate + N-Acetylornithine ⇌ L-Glutamate + 2-Acetamido-5-oxopentanoate  (cytosol)
   Genes: RD1_RS07745

2. ATP:L-glutamate 5-phosphotransferase, EC 2.7.2.11
   ATP + L-Glutamate ⇌ ADP + L-Glutamyl 5-phosphate  (cytosol)
   Genes: RD1_RS12240

3. L-glutamate-5-semialdehyde:NADP+ 5-oxidoreductase (phosphorylating), EC 1.2.1.41
   NADPH + H+ + L-Glutamyl 5-phosphate → NADP + Phosphate + L-Glutamate5-semialdehyde  (cytosol)
   Genes: RD1_RS12235

4. L-glutamate 5-semialdehyde dehydratase (spontaneous)
   L-Glutamate5-semialdehyde → H2O + H+ + 1-Pyrroline-5-carboxylate  (cytosol)

5. Proline dehydrogenase, EC 1.5.99.8
   FAD + L-Proline ⇌ FADH2 + 1-Pyrroline-5-carboxylate  (cytosol)
   Genes: RD1_RS11540

6. L-Proline:NADP+ 5-oxidoreductase, EC 1.5.1.2
   NADP + L-Proline ⇌ NADPH + 2 H+ + 1-Pyrroline-5-carboxylate  (cytosol)
   Genes: RD1_RS13105 and RD1_RS16090

7. L-Proline:NAD+ 5-oxidoreductase, EC 1.5.1.2
   NAD + L-Proline ⇌ NADH + 2 H+ + 1-Pyrroline-5-carboxylate  (cytosol)
   Genes: RD1_RS13105 and RD1_RS16090

8. L-Glutamate 5-semialdehyde:NAD+ oxidoreductase, EC 1.2.1.88, 1.5.1.12
   H2O + NAD + L-Glutamate5-semialdehyde → NADH + L-Glutamate + 2 H+  (cytosol)
   Genes: RD1_RS11540

9. Acetyl-CoA:L-glutamate N-acetyltransferase, EC 2.3.1.1
   Acetyl-CoA + L-Glutamate → CoA + H+ + N-Acetyl-L-glutamate  (cytosol)
   Genes: RD1_RS01790

10. N2-Acetyl-L-ornithine:L-glutamate N-acetyltransferase, EC 2.3.1.35
   L-Glutamate + N-Acetylornithine ⇌ Ornithine + N-Acetyl-L-glutamate  (cytosol)
   Genes: RD1_RS01790

11. L-ornithine ammonia-lyase (cyclizing; L-proline-forming), EC 4.3.1.12
   Ornithine → NH3 + L-Proline  (cytosol)
   Genes: RD1_RS13300 and RD1_RS01510 and RD1_RS06545

12. N2-Acetyl-L-ornithine amidohydrolase, EC 3.5.1.14, 3.5.1.16
   H2O + N-Acetylornithine ⇌ Acetate + Ornithine  (cytosol)
   Genes: RD1_RS00405 and RD1_RS18940 and RD1_RS15215

13. Carbamoyl-phosphate:L-ornithine carbamoyltransferase, EC 2.1.3.3
   Ornithine + Carbamoylphosphate → Phosphate + H+ + Citrulline  (cytosol)
   Genes: RD1_RS07750

14. L-ornithine carboxy-lyase (putrescine-forming), EC 4.1.1.17
   Ornithine + H+ → CO2 + Putrescine  (cytosol)

15. ATP:N-acetyl-L-glutamate 5-phosphotransferase, EC 2.7.2.8
   ATP + N-Acetyl-L-glutamate ⇌ ADP + n-acetylglutamyl-phosphate  (cytosol)
   Genes: RD1_RS06725

16. N-acetyl-L-glutamate-5-semialdehyde:NADP+ 5-oxidoreductase (phosphrylating), EC 1.2.1.38
   NADPH + H+ + n-acetylglutamyl-phosphate → NADP + Phosphate + 2-Acetamido-5-oxopentanoate  (cytosol)
   Genes: RD1_RS14815

17. 4-Guanidinobutanamide amidohydrolase, EC 3.5.1.4
   H2O + 4-Guanidinobutanamide → NH3 + 4-Guanidinobutanoate  (cytosol)
   Genes: RD1_RS03915 and RD1_RS01840

18. L-Arginine amidinohydrolase, EC 3.5.3.1
   H2O + L-Arginine → Ornithine + Urea  (cytosol)
   Genes: RD1_RS06550

19. trans-4-Hydroxy-L-proline:(acceptor) oxidoreductase, EC 1.5.-.-
   FAD + trans-4-Hydroxy-L-proline ⇌ FADH2 + 3-Hydroxy-L-1-pyrroline-5-carboxylate  (cytosol)
   Genes: RD1_RS11540

20. Agmatine amidinohydrolase, EC 3.5.3.11
   H2O + Agmatine → Urea + Putrescine  (cytosol)
   Genes: RD1_RS14395

21. 4-Aminobutyraldehyde:NAD+ oxidoreductase, EC 1.2.1.3
   H2O + NADP + 4-Aminobutanal → NADPH + 2 H+ + GABA  (cytosol)
   Genes: RD1_RS13440 and RD1_RS10025 and RD1_RS03040

22. 4-aminobutanal:NAD+ 1-oxidoreductase, EC 1.2.1.-, 1.2.1.19, 1.2.1.3
   H2O + NAD + 4-Aminobutanal → NADH + 2 H+ + GABA  (cytosol)
   Genes: RD1_RS13440 and RD1_RS10025 and RD1_RS03040

23. Urea-1-carboxylate amidohydrolase, EC 3.5.1.54
   H2O + 3 H+ + Allophanate → 2 CO2 + 2 NH3  (cytosol)
   Genes: RD1_RS01135 and RD1_RS01130

Genes: RD1_RS12240, RD1_RS01790, RD1_RS13300, RD1_RS01510, RD1_RS06545, RD1_RS11540, RD1_RS07745, RD1_RS03915, RD1_RS01840, RD1_RS06725, RD1_RS06550, RD1_RS13105, RD1_RS16090, RD1_RS00405, RD1_RS18940, RD1_RS15215, RD1_RS14395, RD1_RS13440, RD1_RS10025, RD1_RS03040, RD1_RS12235, RD1_RS14815, RD1_RS01135, RD1_RS01130, RD1_RS07750

Subsystem: Arginine and proline metabolism